# Microbial metabolism in diverse environments - Pseudobacillus badius (part 1 of 2)
KEGG pathway bbad01120
Organism: Pseudobacillus badius (Prokaryotes > Bacteria > Bacilli > Pseudobacillus)
Derived from the reference map by orthology, which does not show that the pathway is active here.
Class: Pathway map

[Pentose phosphate pathway, non-oxidative phase, fructose-6P => ribose-5P (module M00007, complete in this genome)]
1) D-Fructose 6-phosphate + D-Glyceraldehyde 3-phosphate <=> D-Erythrose 4-phosphate + D-Xylulose 5-phosphate (R01067, EC 2.2.1.1). Catalysed by transketolase: tkt (K7T73_07185).
2) D-Erythrose 4-phosphate + D-Fructose 6-phosphate <=> Sedoheptulose 7-phosphate + D-Glyceraldehyde 3-phosphate. Sedoheptulose 7-phosphate + D-Glyceraldehyde 3-phosphate <=> D-Erythrose 4-phosphate + D-Fructose 6-phosphate (R08575, EC 2.2.1.2). Catalysed by transaldolase: fsa (K7T73_18860).
3) Sedoheptulose 7-phosphate + D-Glyceraldehyde 3-phosphate <=> D-Ribose 5-phosphate + D-Xylulose 5-phosphate (R01641, EC 2.2.1.1). Catalysed by transketolase: tkt.
4) D-Xylulose 5-phosphate <=> D-Ribulose 5-phosphate. D-Ribulose 5-phosphate <=> D-Xylulose 5-phosphate (R01529, EC 5.1.3.1). Catalysed by ribulose-phosphate 3-epimerase: rpe (K7T73_05995).
5) D-Ribulose 5-phosphate <=> D-Ribose 5-phosphate. D-Ribose 5-phosphate <=> D-Ribulose 5-phosphate (R01056, EC 5.3.1.6). Catalysed by ribose 5-phosphate isomerase B: rpiB (K7T73_18795).

[Assimilatory sulfate reduction, sulfate => H2S (module M00176, complete in this genome)]
1) Sulfate <=> Adenylyl sulfate. ATP + Sulfate <=> Diphosphate + Adenylyl sulfate (R00529, EC 2.7.7.4). Catalysed by sulfate adenylyltransferase: sat (K7T73_08085), sat (K7T73_17345).
2) Adenylyl sulfate <=> 3'-Phosphoadenylyl sulfate. ATP + Adenylyl sulfate <=> ADP + 3'-Phosphoadenylyl sulfate (R00509, EC 2.7.1.25). Catalysed by adenylylsulfate kinase: cysC (K7T73_08090), cysC (K7T73_17340).
3) 3'-Phosphoadenylyl sulfate <=> Sulfite. Thioredoxin + 3'-Phosphoadenylyl sulfate <=> Thioredoxin disulfide + Sulfite + Adenosine 3',5'-bisphosphate (R02021, EC 1.8.4.8). Catalysed by phosphoadenosine phosphosulfate reductase: K7T73_08080, K7T73_17350.
4) Sulfite <=> Hydrogen sulfide. Hydrogen sulfide + 3 NADP+ + 3 H2O <=> Sulfite + 3 NADPH + 3 H+ (R00858, EC 1.8.1.2). Catalysed by sulfite reductase (NADPH) flavoprotein alpha-component: K7T73_14510; sulfite reductase (NADPH) hemoprotein beta-component: cysI (K7T73_14505).

[Phosphate acetyltransferase-acetate kinase pathway, acetyl-CoA => acetate (module M00579, complete in this genome)]
1) Acetyl-CoA <=> Acetyl phosphate. Acetyl-CoA + Orthophosphate <=> CoA + Acetyl phosphate (R00230, EC 2.3.1.8). Catalysed by phosphate acetyltransferase: pta (K7T73_19005); putative phosphotransacetylase: pduL (K7T73_18275).
2) Acetyl phosphate <=> Acetate. ATP + Acetate <=> ADP + Acetyl phosphate (R00315, EC 2.7.2.1). Catalysed by acetate kinase: K7T73_14810.

[Reductive pentose phosphate cycle (Calvin cycle) (module M00165, partly present)]
1) CO2 + D-Ribulose 1,5-bisphosphate <=> 3-Phospho-D-glycerate. Reaction R00024. No gene is listed for this step.
2) 3-Phospho-D-glycerate <=> 3-Phospho-D-glyceroyl phosphate. ATP + 3-Phospho-D-glycerate <=> ADP + 3-Phospho-D-glyceroyl phosphate (R01512, EC 2.7.2.3). Catalysed by phosphoglycerate kinase: K7T73_17075.
3) 3-Phospho-D-glyceroyl phosphate <=> D-Glyceraldehyde 3-phosphate. D-Glyceraldehyde 3-phosphate + Orthophosphate + NAD+ <=> 3-Phospho-D-glyceroyl phosphate + NADH + H+ (R01061, EC 1.2.1.12, 1.2.1.59). Catalysed by glyceraldehyde 3-phosphate dehydrogenase (phosphorylating): gap (K7T73_17080); glyceraldehyde-3-phosphate dehydrogenase (NAD(P)+) (phosphorylating): K7T73_14625. Alternatively: D-Glyceraldehyde 3-phosphate + Orthophosphate + NADP+ <=> 3-Phospho-D-glyceroyl phosphate + NADPH + H+ (R01063, EC 1.2.1.59). Catalysed by glyceraldehyde-3-phosphate dehydrogenase (NAD(P)+) (phosphorylating): K7T73_14625.
4) D-Glyceraldehyde 3-phosphate <=> Glycerone phosphate (R01015, EC 5.3.1.1). Catalysed by triosephosphate isomerase (TIM): tpiA (K7T73_17070).
5) D-Glyceraldehyde 3-phosphate + Glycerone phosphate <=> D-Fructose 1,6-bisphosphate. D-Fructose 1,6-bisphosphate <=> Glycerone phosphate + D-Glyceraldehyde 3-phosphate (R01068, EC 4.1.2.13). Catalysed by fructose-bisphosphate aldolase, class II: K7T73_18865.
6) D-Fructose 1,6-bisphosphate <=> D-Fructose 6-phosphate. D-Fructose 1,6-bisphosphate + H2O <=> D-Fructose 6-phosphate + Orthophosphate (R00762, EC 3.1.3.11). Catalysed by fructose-1,6-bisphosphatase II: glpX (K7T73_18850).
7) D-Fructose 6-phosphate + D-Glyceraldehyde 3-phosphate <=> D-Erythrose 4-phosphate + D-Xylulose 5-phosphate. Reaction R01067 (tkt), as in step 1 of module M00007.
8) D-Erythrose 4-phosphate + Glycerone phosphate <=> Sedoheptulose 1,7-bisphosphate. Sedoheptulose 1,7-bisphosphate <=> Glycerone phosphate + D-Erythrose 4-phosphate (R01829, EC 4.1.2.13). Catalysed by fructose-bisphosphate aldolase, class II: K7T73_18865.
9) From the product of step 7: D-Erythrose 4-phosphate + D-Fructose 6-phosphate <=> Sedoheptulose 7-phosphate + D-Glyceraldehyde 3-phosphate. Reaction R08575 (fsa), as in step 2 of module M00007.
10) From the product of step 8: Sedoheptulose 1,7-bisphosphate <=> Sedoheptulose 7-phosphate. Reaction R01845. No gene is listed for this step.
11) Sedoheptulose 7-phosphate + D-Glyceraldehyde 3-phosphate <=> D-Ribose 5-phosphate + D-Xylulose 5-phosphate. Reaction R01641 (tkt), as in step 3 of module M00007.
12) D-Ribose 5-phosphate <=> D-Ribulose 5-phosphate. Reaction R01056 (rpiB), as in step 5 of module M00007.
13) From the product of step 11: D-Xylulose 5-phosphate <=> D-Ribulose 5-phosphate. Reaction R01529 (rpe), as in step 4 of module M00007.
14) D-Ribulose 5-phosphate <=> D-Ribulose 1,5-bisphosphate. Reaction R01523. No gene is listed for this step.

[Reductive citrate cycle (Arnon-Buchanan cycle) (module M00173, partly present)]
1) Acetyl-CoA <=> Pyruvate. 2 Reduced ferredoxin + Acetyl-CoA + CO2 + 2 H+ <=> 2 Oxidized ferredoxin + Pyruvate + CoA (R01196, EC 1.2.7.11). Catalysed by 2-oxoglutarate/2-oxoacid ferredoxin oxidoreductase subunit alpha: K7T73_06610; 2-oxoglutarate/2-oxoacid ferredoxin oxidoreductase subunit beta: K7T73_06615.
2) Pyruvate <=> Phosphoenolpyruvate. Reaction R00199 or R00206. No gene is listed for this step.
3) Phosphoenolpyruvate <=> Oxaloacetate. Reaction R00345. No gene is listed for this step.
Alternative to steps 2-3: Pyruvate <=> Oxaloacetate. ATP + Pyruvate + HCO3- <=> ADP + Orthophosphate + Oxaloacetate (R00344, EC 6.4.1.1). Catalysed by pyruvate carboxylase: pyc (K7T73_05580), pyc (K7T73_20465).
4) Oxaloacetate <=> (S)-Malate. (S)-Malate + NAD+ <=> Oxaloacetate + NADH + H+ (R00342, EC 1.1.1.37). Catalysed by malate dehydrogenase: mdh (K7T73_14670), mdh (K7T73_18260).
5) (S)-Malate <=> Fumarate. (S)-Malate <=> Fumarate + H2O (R01082, EC 4.2.1.2). Catalysed by fumarate hydratase, class I: K7T73_03240; fumarate hydratase, class II: fumC (K7T73_03740).
6) Fumarate <=> Succinate. Quinone + Succinate <=> Hydroquinone + Fumarate (R02164, EC 1.3.5.1). Catalysed by succinate dehydrogenase flavoprotein subunit: sdhA (K7T73_14235); succinate dehydrogenase iron-sulfur subunit: sdhB (K7T73_14230); succinate dehydrogenase cytochrome b subunit: K7T73_14240.
7) Succinate <=> Succinyl-CoA. ATP + Succinate + CoA <=> ADP + Orthophosphate + Succinyl-CoA (R00405, EC 6.2.1.5). Catalysed by succinyl-CoA synthetase alpha subunit: sucD (K7T73_06155); succinyl-CoA synthetase beta subunit: sucC (K7T73_06150).
8) Succinyl-CoA <=> 2-Oxoglutarate. 2 Reduced ferredoxin + Succinyl-CoA + CO2 + 2 H+ <=> 2 Oxidized ferredoxin + 2-Oxoglutarate + CoA (R01197, EC 1.2.7.11, 1.2.7.3). Catalysed by 2-oxoglutarate/2-oxoacid ferredoxin oxidoreductase subunit alpha: K7T73_06610; 2-oxoglutarate/2-oxoacid ferredoxin oxidoreductase subunit beta: K7T73_06615.
9) 2-Oxoglutarate <=> Isocitrate. Isocitrate + NADP+ <=> 2-Oxoglutarate + CO2 + NADPH + H+ (R00267, EC 1.1.1.42). Catalysed by isocitrate dehydrogenase: icd (K7T73_14675).
10) Isocitrate <=> cis-Aconitate. Isocitrate <=> cis-Aconitate + H2O (R01900, EC 4.2.1.3). Catalysed by aconitate hydratase: K7T73_02175, acnA (K7T73_07370).
11) cis-Aconitate <=> Citrate. Citrate <=> cis-Aconitate + H2O (R01325, EC 4.2.1.3). Catalysed by aconitate hydratase: K7T73_02175, acnA.
12) Citrate <=> (3S)-Citryl-CoA. Reaction R01322. No gene is listed for this step.
13) (3S)-Citryl-CoA <=> Oxaloacetate + Acetyl-CoA. Reaction R00354. No gene is listed for this step.

[Phenylacetate degradation, phenylaxetate => acetyl-CoA/succinyl-CoA (module M00878, partly present)]
1) Phenylacetic acid <=> Phenylacetyl-CoA. ATP + Phenylacetic acid + CoA <=> AMP + Diphosphate + Phenylacetyl-CoA (R02539, EC 6.2.1.30). Catalysed by phenylacetate-CoA ligase: paaF (K7T73_17890).
2) Phenylacetyl-CoA <=> 2-(1,2-Epoxy-1,2-dihydrophenyl)acetyl-CoA. Phenylacetyl-CoA + Oxygen + NADPH + H+ <=> 2-(1,2-Epoxy-1,2-dihydrophenyl)acetyl-CoA + H2O + NADP+ (R09838, EC 1.14.13.149). Catalysed by ring-1,2-phenylacetyl-CoA epoxidase subunit PaaA: paaG (K7T73_17875); ring-1,2-phenylacetyl-CoA epoxidase subunit PaaB: paaB (K7T73_17870); ring-1,2-phenylacetyl-CoA epoxidase subunit PaaC: paaC (K7T73_17865); ring-1,2-phenylacetyl-CoA epoxidase subunit PaaD: paaJ (K7T73_17860).
3) 2-(1,2-Epoxy-1,2-dihydrophenyl)acetyl-CoA <=> 2-Oxepin-2(3H)-ylideneacetyl-CoA (R09837, EC 5.3.3.18). Catalysed by 2-(1,2-epoxy-1,2-dihydrophenyl)acetyl-CoA isomerase: K7T73_17845.
4) 2-Oxepin-2(3H)-ylideneacetyl-CoA <=> 3-Oxo-5,6-dehydrosuberyl-CoA semialdehyde. Reaction R09836. No gene is listed for this step.
5) 3-Oxo-5,6-dehydrosuberyl-CoA semialdehyde <=> 3-Oxo-5,6-dehydrosuberyl-CoA. Reaction R09820. No gene is listed for this step.
6) 3-Oxo-5,6-dehydrosuberyl-CoA <=> 5-Carboxy-2-pentenoyl-CoA. 3-Oxo-5,6-dehydrosuberyl-CoA + CoA <=> 5-Carboxy-2-pentenoyl-CoA + Acetyl-CoA (R09839, EC 2.3.1.223). Catalysed by 2-(1,2-epoxy-1,2-dihydrophenyl)acetyl-CoA isomerase: K7T73_17845.
7) 5-Carboxy-2-pentenoyl-CoA <=> (3S)-3-Hydroxyadipyl-CoA. 5-Carboxy-2-pentenoyl-CoA + H2O <=> (3S)-3-Hydroxyadipyl-CoA (R06942, EC 4.2.1.17). Catalysed by enoyl-CoA hydratase: K7T73_17850.
8) (3S)-3-Hydroxyadipyl-CoA <=> 3-Oxoadipyl-CoA. (3S)-3-Hydroxyadipyl-CoA + NAD+ <=> 3-Oxoadipyl-CoA + NADH + H+ (R06941, EC 1.1.1.157). Catalysed by 3-hydroxybutyryl-CoA dehydrogenase: K7T73_17835, K7T73_18915.
9) 3-Oxoadipyl-CoA <=> Succinyl-CoA. Succinyl-CoA + Acetyl-CoA <=> CoA + 3-Oxoadipyl-CoA (R00829, EC 2.3.1.16). Catalysed by acetyl-CoA acyltransferase: K7T73_07780, K7T73_16215.

[Lysine degradation, bacteria, L-lysine => glutarate => succinate/acetyl-CoA (module M00957, partly present)]
1) L-Lysine <=> 5-Aminopentanamide. Reaction R00449. No gene is listed for this step.
2) 5-Aminopentanamide <=> 5-Aminopentanoate. Reaction R02273. No gene is listed for this step.
3) 5-Aminopentanoate <=> 5-Oxopentanoate. 5-Aminopentanoate + 2-Oxoglutarate <=> 5-Oxopentanoate + L-Glutamate (R02274, EC 2.6.1.48). Catalysed by 4-aminobutyrate aminotransferase / (S)-3-amino-2-methylpropionate transaminase / 5-aminovalerate transaminase: gabT (K7T73_16040).
4) 5-Oxopentanoate <=> Glutarate. 5-Oxopentanoate + NAD+ + H2O <=> Glutarate + NADH + H+ (R02401, EC 1.2.1.20). Catalysed by succinate-semialdehyde dehydrogenase / glutarate-semialdehyde dehydrogenase: K7T73_16030.
5) Glutarate + 2-Oxoglutarate <=> (S)-2-Hydroxyglutarate + Succinate. Glutarate + 2-Oxoglutarate + Oxygen <=> (S)-2-Hydroxyglutarate + Succinate + CO2 (R12216, EC 1.14.11.64). Catalysed by glutarate dioxygenase: csiD (K7T73_01470).
6) (S)-2-Hydroxyglutarate <=> 2-Oxoglutarate. (S)-2-Hydroxyglutarate + Quinone <=> 2-Oxoglutarate + Hydroquinone (R12217, EC 1.1.5.13). Catalysed by (S)-2-hydroxyglutarate dehydrogenase: lhgO (K7T73_01460).
7) From the product of step 4: Glutarate <=> Glutaryl-CoA. Reaction R13035. No gene is listed for this step.
8) Glutaryl-CoA <=> Crotonoyl-CoA. Reaction R02488. No gene is listed for this step.
9) Crotonoyl-CoA <=> (S)-3-Hydroxybutanoyl-CoA. (S)-3-Hydroxybutanoyl-CoA <=> Crotonoyl-CoA + H2O (R03026, EC 4.2.1.17). Catalysed by enoyl-CoA hydratase: K7T73_17850; enoyl-CoA hydratase: K7T73_14270.
10) (S)-3-Hydroxybutanoyl-CoA <=> Acetoacetyl-CoA. (S)-3-Hydroxybutanoyl-CoA + NAD+ <=> Acetoacetyl-CoA + NADH + H+ (R01975, EC 1.1.1.35). Catalysed by 3-hydroxyacyl-CoA dehydrogenase: K7T73_16220.
11) Acetoacetyl-CoA <=> Acetyl-CoA. 2 Acetyl-CoA <=> CoA + Acetoacetyl-CoA (R00238, EC 2.3.1.16, 2.3.1.9). Catalysed by acetyl-CoA C-acetyltransferase: K7T73_14400, K7T73_14580, K7T73_18920; acetyl-CoA acyltransferase: K7T73_07780, K7T73_16215.

[Methylcitrate cycle (module M00982, partly present)]
1) Oxaloacetate + Propanoyl-CoA <=> 2-Methylcitrate. 2-Methylcitrate + CoA <=> Propanoyl-CoA + Oxaloacetate + H2O (R00931, EC 2.3.3.5). Catalysed by 2-methylcitrate synthase: citZ (K7T73_14680).
2) 2-Methylcitrate <=> 2-Methyl-trans-aconitate. Reaction R11263. No gene is listed for this step.
3) 2-Methyl-trans-aconitate <=> (Z)-But-2-ene-1,2,3-tricarboxylate. Reaction R11264. No gene is listed for this step.
4) (Z)-But-2-ene-1,2,3-tricarboxylate <=> (2S,3R)-3-Hydroxybutane-1,2,3-tricarboxylate. (2S,3R)-3-Hydroxybutane-1,2,3-tricarboxylate <=> (Z)-But-2-ene-1,2,3-tricarboxylate + H2O (R04425, EC 4.2.1.99). Catalysed by aconitate hydratase A / 2-methylisocitrate dehydratase: acnA.
5) (2S,3R)-3-Hydroxybutane-1,2,3-tricarboxylate <=> Succinate. (2S,3R)-3-Hydroxybutane-1,2,3-tricarboxylate <=> Pyruvate + Succinate (R00409, EC 4.1.3.30). Catalysed by isocitrate/methylisocitrate lyase: aceA (K7T73_02375).
6) Succinate <=> Fumarate. Reaction R02164 (sdhA, sdhB, K7T73_14240), as in step 6 of module M00173.
7) Fumarate <=> (S)-Malate. Reaction R01082 (K7T73_03240, fumC), as in step 5 of module M00173.
8) (S)-Malate <=> Oxaloacetate. Reaction R00342 (mdh), as in step 4 of module M00173. Alternatively: (S)-Malate + Quinone <=> Oxaloacetate + Hydroquinone (R00361, EC 1.1.5.4). Catalysed by malate dehydrogenase (quinone): K7T73_02485.

[Homoprotocatechuate degradation, homoprotocatechuate => 2-oxohept-3-enedioate (module M00533, partly present)]
1) 3,4-Dihydroxyphenylacetate <=> 2-Hydroxy-5-carboxymethylmuconate semialdehyde. Reaction R03303. No gene is listed for this step.
2) 2-Hydroxy-5-carboxymethylmuconate semialdehyde <=> 5-Carboxymethyl-2-hydroxymuconate. 2-Hydroxy-5-carboxymethylmuconate semialdehyde + NAD+ + H2O <=> 5-Carboxymethyl-2-hydroxymuconate + NADH + H+ (R04418, EC 1.2.1.60). Catalysed by 5-carboxymethyl-2-hydroxymuconic-semialdehyde dehydrogenase: hpaE (K7T73_16305).
3) 5-Carboxymethyl-2-hydroxymuconate <=> 5-Carboxy-2-oxohept-3-enedioate (R04379, EC 5.3.3.10). Catalysed by 5-carboxymethyl-2-hydroxymuconate isomerase: K7T73_16270.
4) 5-Carboxy-2-oxohept-3-enedioate <=> 2-Hydroxyhepta-2,4-dienedioate. 5-Carboxy-2-oxohept-3-enedioate <=> 2-Hydroxyhepta-2,4-dienedioate + CO2 (R04380, EC 4.1.1.68). Catalysed by 5-oxopent-3-ene-1,2,5-tricarboxylate decarboxylase / 2-hydroxyhepta-2,4-diene-1,7-dioate isomerase: K7T73_16275, K7T73_16280.
5) 2-Hydroxyhepta-2,4-dienedioate <=> 2-Oxohept-3-enedioate. 2-Oxohept-3-enedioate <=> 2-Hydroxyhepta-2,4-dienedioate (R04134, EC 5.3.3.-). Catalysed by 5-oxopent-3-ene-1,2,5-tricarboxylate decarboxylase / 2-hydroxyhepta-2,4-diene-1,7-dioate isomerase: K7T73_16275, K7T73_16280.

[Catechol ortho-cleavage, catechol => 3-oxoadipate (module M00568, partly present)]
1) Catechol <=> cis,cis-Muconate. Catechol + Oxygen <=> cis,cis-Muconate (R00817, EC 1.13.11.1). Catalysed by catechol 1,2-dioxygenase: K7T73_04815.
2) cis,cis-Muconate <=> (S)-5-Oxo-2,5-dihydrofuran-2-acetate (R06989, EC 5.5.1.1). Catalysed by muconate cycloisomerase: K7T73_04840.
3) (S)-5-Oxo-2,5-dihydrofuran-2-acetate <=> 2-Oxo-2,3-dihydrofuran-5-acetate. Reaction R06990. No gene is listed for this step.
4) 2-Oxo-2,3-dihydrofuran-5-acetate <=> 3-Oxoadipate. Reaction R02991. No gene is listed for this step.

[Further reactions]
Acetyl-CoA <=> Malonyl-CoA. ATP + Acetyl-CoA + HCO3- <=> ADP + Orthophosphate + Malonyl-CoA (R00742, EC 6.4.1.2). Catalysed by acetyl-CoA carboxylase, biotin carboxylase subunit: K7T73_06710, accC (K7T73_12175), K7T73_19400; acetyl-CoA carboxylase carboxyl transferase subunit alpha: accA (K7T73_14710); acetyl-CoA carboxylase carboxyl transferase subunit beta: accD (K7T73_14715); acetyl-CoA carboxylase biotin carboxyl carrier protein: K7T73_06715, accB (K7T73_12180), K7T73_19405.
3-Hydroxypropionyl-CoA <=> Propenoyl-CoA. 3-Hydroxypropionyl-CoA <=> Propenoyl-CoA + H2O (R03045, EC 4.2.1.17). Catalysed by enoyl-CoA hydratase: K7T73_17850.
Propanoyl-CoA <=> (S)-Methylmalonyl-CoA. ATP + Propanoyl-CoA + HCO3- <=> ADP + Orthophosphate + (S)-Methylmalonyl-CoA (R01859, EC 6.4.1.3). Catalysed by propionyl-CoA carboxylase beta subunit: K7T73_12010.
(S)-Methylmalonyl-CoA <=> (R)-Methylmalonyl-CoA. (R)-Methylmalonyl-CoA <=> (S)-Methylmalonyl-CoA (R02765, EC 5.1.99.1). Catalysed by methylmalonyl-CoA/ethylmalonyl-CoA epimerase: mce (K7T73_12015).
(R)-Methylmalonyl-CoA <=> Succinyl-CoA (R00833, EC 5.4.99.2). Catalysed by methylmalonyl-CoA mutase: scpA (K7T73_12040), K7T73_12045.
2-Hydroxymuconate <=> gamma-Oxalocrotonate (R03966, EC 5.3.2.6). Catalysed by 4-oxalocrotonate tautomerase: K7T73_18975.
Acetaldehyde <=> Acetyl-CoA. Acetaldehyde + CoA + NAD+ <=> Acetyl-CoA + NADH + H+ (R00228, EC 1.2.1.10). Catalysed by acetaldehyde dehydrogenase (acetylating): K7T73_18285.
2-Hydroxy-5-methyl-cis,cis-muconate <=> 2-Oxo-5-methyl-cis-muconate (R05389, EC 5.3.2.6). Catalysed by 4-oxalocrotonate tautomerase: K7T73_18975.
(2S)-Ethylmalonyl-CoA <=> (2R)-Ethylmalonyl-CoA (R09979, EC 5.1.99.1). Catalysed by methylmalonyl-CoA/ethylmalonyl-CoA epimerase: mce.
Oxaloacetate + Acetyl-CoA <=> Citrate. Citrate + CoA <=> Acetyl-CoA + H2O + Oxaloacetate (R00351, EC 2.3.3.1, 2.3.3.5). Catalysed by citrate synthase: citZ.
Isocitrate <=> Oxalosuccinate. Isocitrate + NADP+ <=> Oxalosuccinate + NADPH + H+ (R01899, EC 1.1.1.42). Catalysed by isocitrate dehydrogenase: icd.
Oxalosuccinate <=> 2-Oxoglutarate. Oxalosuccinate <=> 2-Oxoglutarate + CO2 (R00268, EC 1.1.1.42). Catalysed by isocitrate dehydrogenase: icd.
2-Oxoglutarate <=> L-Glutamate. L-Glutamate + NADP+ + H2O <=> 2-Oxoglutarate + Ammonia + NADPH + H+ (R00248, EC 1.4.1.13, 1.4.1.3, 1.4.1.4). Catalysed by glutamate dehydrogenase (NAD(P)+): K7T73_16405; glutamate dehydrogenase (NADP+): gdhA (K7T73_19155); glutamate synthase (NADPH) small chain: K7T73_04570.
Glycine <=> L-Serine. 5,10-Methylenetetrahydrofolate + Glycine + H2O <=> Tetrahydrofolate + L-Serine (R00945, EC 2.1.2.1). Catalysed by glycine hydroxymethyltransferase: K7T73_18785.
Hydroxypyruvate <=> D-Glycerate. D-Glycerate + NAD+ <=> Hydroxypyruvate + NADH + H+ (R01388, EC 1.1.1.26). Catalysed by glyoxylate reductase: K7T73_16055.
D-Glycerate <=> 2-Phospho-D-glycerate. D-Glycerate + ATP <=> 2-Phospho-D-glycerate + ADP (R08572, EC 2.7.1.165). Catalysed by glycerate 2-kinase: K7T73_18005.
2-Phospho-D-glycerate <=> Phosphoenolpyruvate. 2-Phospho-D-glycerate <=> Phosphoenolpyruvate + H2O (R00658, EC 4.2.1.11). Catalysed by enolase 1/2/3: eno (K7T73_17060).
Acetate <=> Acetyl-CoA. ATP + Acetate + CoA <=> AMP + Diphosphate + Acetyl-CoA (R00235, EC 6.2.1.1). Catalysed by acetyl-CoA synthetase: K7T73_14855, acsA (K7T73_14905).
Formate + Tetrahydrofolate <=> 10-Formyltetrahydrofolate. Tetrahydrofolate + Formate + ATP <=> ADP + Orthophosphate + 10-Formyltetrahydrofolate (R00943, EC 6.3.4.3). Catalysed by formate--tetrahydrofolate ligase: K7T73_08260.
10-Formyltetrahydrofolate <=> 5,10-Methenyltetrahydrofolate. 5,10-Methenyltetrahydrofolate + H2O <=> 10-Formyltetrahydrofolate + H+ (R01655, EC 3.5.4.9). Catalysed by methylenetetrahydrofolate dehydrogenase (NADP+) / methenyltetrahydrofolate cyclohydrolase: folD (K7T73_12160).
5,10-Methenyltetrahydrofolate <=> 5,10-Methylenetetrahydrofolate. 5,10-Methylenetetrahydrofolate + NADP+ <=> 5,10-Methenyltetrahydrofolate + NADPH (R01220, EC 1.5.1.5). Catalysed by methylenetetrahydrofolate dehydrogenase (NADP+) / methenyltetrahydrofolate cyclohydrolase: folD.
5,10-Methylenetetrahydrofolate <=> 5-Methyltetrahydrofolate. 5-Methyltetrahydrofolate + NAD+ <=> 5,10-Methylenetetrahydrofolate + NADH + H+ (R07168, EC 1.5.1.54). Catalysed by methionine synthase / methylenetetrahydrofolate reductase (NADH): K7T73_03120.
Cadaverine <=> 5-Aminopentanal. Cadaverine + 2-Oxoglutarate <=> 5-Aminopentanal + L-Glutamate (R12214, EC 2.6.1.82). Catalysed by putrescine aminotransferase: K7T73_01505, K7T73_02155.
Phosphoenolpyruvate <=> (2R)-O-Phospho-3-sulfolactate. (2R)-O-Phospho-3-sulfolactate <=> Sulfite + Phosphoenolpyruvate (R07476, EC 4.4.1.19). Catalysed by phosphosulfolactate synthase: K7T73_17360.
(2R)-3-Sulfolactate <=> 3-Sulfopyruvate. (2R)-3-Sulfolactate + NAD+ <=> 3-Sulfopyruvate + NADH + H+ (R07136, EC 1.1.1.37). Catalysed by malate dehydrogenase: mdh.
L-Aspartate <=> 4-Phospho-L-aspartate. ATP + L-Aspartate <=> ADP + 4-Phospho-L-aspartate (R00480, EC 2.7.2.4). Catalysed by aspartate kinase: dapG (K7T73_06485), K7T73_18135.
4-Phospho-L-aspartate <=> L-Aspartate 4-semialdehyde. L-Aspartate 4-semialdehyde + Orthophosphate + NADP+ <=> 4-Phospho-L-aspartate + NADPH + H+ (R02291, EC 1.2.1.11). Catalysed by aspartate-semialdehyde dehydrogenase: asd (K7T73_06480).
